CoA synthesis in Olsenella uli DSM 7084
Subsystem of AGORA 1.03 Olsenella uli DSM 7084, a genome-scale metabolic model of Olsenella uli DSM 7084. It holds 10 reactions and 10 genes.

1. acyl-carrier protein synthase (ACPS1), EC 2.7.8.7
   apoprotein + Coenzyme A → acyl carrier protein + proton + adenosine 3,5-bismonophosphate(4-)  (cytosol)
   Genes: g.2670.peg.787 or g.2670.peg.1494

2. Pantothenate Kinase (PNTK), EC 2.7.1.33
   ATP + (R)-Pantothenate → D-4-Phosphopantothenate + ADP + proton  (cytosol)
   Genes: 633147.4.peg.102 or 633147.4.peg.1516

3. Phosphopantothenate-Cysteine Ligase (PPNCL3), EC 6.3.2, 6.3.2.5
   D-4-Phosphopantothenate + ATP + L-cysteine → N-((R)-4-Phosphopantothenoyl)-L-cysteine + AMP + proton + Diphosphate  (cytosol)
   Genes: 633147.4.peg.933

4. Phosphopantothenoylcysteine Decarboxylase (PPCDC), EC 4.1.1.36
   N-((R)-4-Phosphopantothenoyl)-L-cysteine + proton → carbon dioxide + Pantetheine 4-phosphate  (cytosol)
   Genes: 633147.4.peg.933

5. Phosphopantetheine Adenylyltransferase (Ec 2.7.7.3) (PTPAT)
   ATP + proton + Pantetheine 4-phosphate → Dephospho-CoA + Diphosphate  (cytosol)
   Genes: 633147.4.peg.1073

6. Dephospho Coenzyme A Kinase (DPCOAK), EC 2.7.1.24
   ATP + Dephospho-CoA → ADP + Coenzyme A + proton  (cytosol)
   Genes: 633147.4.peg.1328

7. (R)-4-Phosphopantothenate:L-Cysteine Ligase Ec:6.3.2.5 (r0671)
   D-4-Phosphopantothenate + CTP + L-cysteine → N-((R)-4-Phosphopantothenoyl)-L-cysteine + CMP + proton + Diphosphate  (cytosol)
   Genes: g.2670.peg.1792

8. 2 dehydropantoate formaldehyde lyase 3 methyl 2 oxobutanoate forming (2DHPL)
   2-Dehydropantoate ⇌ 3-methyl-2-oxobutanoate + formaldehyde  (cytosol)
   Genes: g.2670.peg.1424

9. 3-methyl-2-oxobutanoate hydroxymethyltransferase (MOHMT), EC 2.1.2.11
   3-methyl-2-oxobutanoate + Water + 5,10-Methylenetetrahydrofolate → 2-Dehydropantoate + 5,6,7,8-Tetrahydrofolate  (cytosol)
   Genes: g.2670.peg.1424

10. 2 dehydropantoate 2 reductase (DPRr)
   2-Dehydropantoate + proton + Nicotinamide adenine dinucleotide phosphate - reduced ⇌ Nicotinamide adenine dinucleotide phosphate + (R)-Pantoate  (cytosol)
   Genes: 633147.4.peg.799

Genes: g.2670.peg.1424, g.2670.peg.787, g.2670.peg.1494, 633147.4.peg.1328, 633147.4.peg.799, 633147.4.peg.102, 633147.4.peg.1516, 633147.4.peg.933, 633147.4.peg.1073, g.2670.peg.1792